# Pentose phosphate pathway - Campylobacter fetus subsp. venerealis 97/608
KEGG pathway cfx00030
Organism: Campylobacter fetus subsp. venerealis 97/608 (Prokaryotes > Bacteria > Campylobacterota > Campylobacter)
Derived from the reference map by orthology, which does not show that the pathway is active here.
Class: Metabolism > Carbohydrate metabolism

Pentose phosphate pathway, non-oxidative phase, fructose-6P => ribose-5P (module M00007, complete in this genome):
Step 1: D-Fructose 6-phosphate + D-Glyceraldehyde 3-phosphate <=> D-Erythrose 4-phosphate + D-Xylulose 5-phosphate (R01067, EC 2.2.1.1). Catalysed by transketolase: CFV97608_1722, CFV97608_1723, tkt (CFV97608_0069).
Step 2: D-Erythrose 4-phosphate + D-Fructose 6-phosphate <=> Sedoheptulose 7-phosphate + D-Glyceraldehyde 3-phosphate. Sedoheptulose 7-phosphate + D-Glyceraldehyde 3-phosphate <=> D-Erythrose 4-phosphate + D-Fructose 6-phosphate (R08575, EC 2.2.1.2). Catalysed by transaldolase: tal (CFV97608_0335).
Step 3: Sedoheptulose 7-phosphate + D-Glyceraldehyde 3-phosphate <=> D-Ribose 5-phosphate + D-Xylulose 5-phosphate (R01641, EC 2.2.1.1). Catalysed by transketolase: CFV97608_1722, CFV97608_1723, tkt.
Step 4: D-Xylulose 5-phosphate <=> D-Ribulose 5-phosphate. D-Ribulose 5-phosphate <=> D-Xylulose 5-phosphate (R01529, EC 5.1.3.1). Catalysed by ribulose-phosphate 3-epimerase: rpe (CFV97608_0926).
Step 5: D-Ribulose 5-phosphate <=> D-Ribose 5-phosphate. D-Ribose 5-phosphate <=> D-Ribulose 5-phosphate (R01056, EC 5.3.1.6). Catalysed by ribose 5-phosphate isomerase B: rpiB (CFV97608_1223).

Pentose phosphate pathway (Pentose phosphate cycle) (module M00004, partly present):
Step 1: beta-D-Glucose 6-phosphate => D-Glucono-1,5-lactone 6-phosphate. Reaction R02736 or R10907. No gene is listed for this step.
Step 2: D-Glucono-1,5-lactone 6-phosphate => 6-Phospho-D-gluconate. Reaction R02035. No gene is listed for this step.
Step 3: 6-Phospho-D-gluconate => D-Ribulose 5-phosphate. Reaction R01528 or R10221. No gene is listed for this step.
Step 4: D-Ribulose 5-phosphate <=> D-Xylulose 5-phosphate. Reaction R01529 (rpe), as in step 4 of module M00007.
Step 5: From the product of step 3: D-Ribulose 5-phosphate <=> D-Ribose 5-phosphate. Reaction R01056 (rpiB), as in step 5 of module M00007.
Step 6: D-Ribose 5-phosphate + D-Xylulose 5-phosphate <=> Sedoheptulose 7-phosphate + D-Glyceraldehyde 3-phosphate. Reaction R01641 (CFV97608_1722, CFV97608_1723, tkt), as in step 3 of module M00007.
Step 7: Sedoheptulose 7-phosphate + D-Glyceraldehyde 3-phosphate <=> D-Erythrose 4-phosphate + D-Fructose 6-phosphate. Reaction R08575 (tal), as in step 2 of module M00007.
Step 8: D-Erythrose 4-phosphate + D-Xylulose 5-phosphate <=> D-Fructose 6-phosphate + D-Glyceraldehyde 3-phosphate. Reaction R01067 (CFV97608_1722, CFV97608_1723, tkt), as in step 1 of module M00007.
Step 9: D-Fructose 6-phosphate <=> alpha-D-Glucose 6-phosphate. alpha-D-Glucose 6-phosphate <=> D-Fructose 6-phosphate (R13199, EC 5.3.1.9). Catalysed by glucose-6-phosphate isomerase: pgi (CFV97608_0079).
Step 10: alpha-D-Glucose 6-phosphate <=> beta-D-Glucose 6-phosphate (R02739, EC 5.3.1.9). Catalysed by glucose-6-phosphate isomerase: pgi.

Further reactions:
D-Fructose 1,6-bisphosphate <=> D-Glyceraldehyde 3-phosphate. D-Fructose 1,6-bisphosphate <=> Glycerone phosphate + D-Glyceraldehyde 3-phosphate (R01068, EC 4.1.2.13). Catalysed by fructose-bisphosphate aldolase, class II: fbaA (CFV97608_0559).
D-Ribose 5-phosphate <=> 5-Phospho-alpha-D-ribose 1-diphosphate. ATP + D-Ribose 5-phosphate <=> AMP + 5-Phospho-alpha-D-ribose 1-diphosphate (R01049, EC 2.7.6.1). Catalysed by ribose-phosphate pyrophosphokinase: prs (CFV97608_1611).
D-Fructose 1,6-bisphosphate => D-Fructose 6-phosphate. D-Fructose 1,6-bisphosphate + H2O <=> D-Fructose 6-phosphate + Orthophosphate (R00762, EC 3.1.3.11). Catalysed by fructose-1,6-bisphosphatase I: fbp (CFV97608_0859).
alpha-D-Glucose 6-phosphate <=> beta-D-Fructose 6-phosphate (R02740, EC 5.3.1.9). Catalysed by glucose-6-phosphate isomerase: pgi.
alpha-D-Ribose 1-phosphate <=> D-Ribose 5-phosphate (R01057, EC 5.4.2.2). Catalysed by phosphomannomutase / phosphoglucomutase: CFV97608_0103.

Modules complete in this genome:
PRPP biosynthesis, ribose-5P => PRPP (M00005)
Pentose phosphate pathway, non-oxidative phase, fructose-6P => ribose-5P (M00007)
